A KEGG organism pathway
Organism: Thermotoga sp. Cell2 (Prokaryotes > Bacteria > Thermotogota > Thermotoga)
Derived from the reference map by orthology, which does not show that the pathway is active here.
Only part of this genome's gene assignments is listed here.

## Reactions
  2,4-Diamino-6-nitrotoluene <=> 2,4-Diamino-6-hydroxylaminotoluene (R08034, EC 1.2.7.1). Catalysed by pyruvate ferredoxin oxidoreductase alpha subunit: CELL2_04705; pyruvate ferredoxin oxidoreductase beta subunit: CELL2_04700; pyruvate ferredoxin oxidoreductase delta subunit: CELL2_04710; pyruvate ferredoxin oxidoreductase gamma subunit: CELL2_04715.

The pathway described above: Nitrotoluene degradation - Thermotoga sp. Cell2
KEGG pathway thz00633
Class: Metabolism > Xenobiotics biodegradation and metabolism
